mevalonate pathway III (archaea) in Ruminococcaceae bacterium D5
Subsystem of 1520815.0 (lanl/friendlyNets), a genome-scale metabolic model of Ruminococcaceae bacterium D5. It holds 3 reactions.
The model file names no subsystems; reactions are grouped by the subsystem or pathway that their identifiers have in BiGG, VMH, KEGG or MetaCyc, so a group may be only a fragment of its pathway.

1. rxn43975_c0, EC 2.7.1.185
   ATP + Mevalonic acid => (3R)-5-hydroxy-3-methyl-3-(phosphonatooxy)pentanoate + ADP + H+  (cytosol)

2. (R)-mevalonate 3-phosphate 5-hosphotransferase, EC 2.7.1.186
   ATP + (3R)-5-hydroxy-3-methyl-3-(phosphonatooxy)pentanoate => (3R)-3-methyl-3,5-bis(phosphonatooxy)pentanoate + ADP + H+  (cytosol)

3. rxn41263_c0, EC 4.1.1.110
   H+ + (3R)-3-methyl-3,5-bis(phosphonatooxy)pentanoate => Isopentenyl phosphate + Phosphate + CO2  (cytosol)